One subsystem of ecModel_batch (SysBioChalmers/EnzymeConstrained_humanModels), a genome-scale metabolic model of Homo sapiens: 74 reactions and 98 genes.
The model file names no subsystems; reactions are grouped by the subsystem or pathway that their identifiers have in BiGG, VMH, KEGG or MetaCyc, so a group may be only a fragment of its pathway.

1. (No1)
   inositol-1-phosphate [cytosol] + 0.000925926 prot_Q9NPH2 [extracellular] => glucose-6-phosphate [cytosol]
   Genes: ISYNA1

2. (No1)
   glucose-6-phosphate [cytosol] + 0.000925926 prot_Q9NPH2 [extracellular] => 1D-myo-inositol-3-phosphate [cytosol]
   Genes: ISYNA1

3. (arm)
   1D-myo-inositol-3-phosphate + H2O => pmet_HMR_6571  (cytosol)
   Genes: BPNT2 or IMPA1 or IMPA2

4. (No1)
   inositol [cytosol] + O2 [cytosol] + 3.84734e-05 prot_Q9UGB7 [extracellular] => glucuronate [cytosol] + H2O [cytosol]
   Genes: MIOX

5. (arm)
   H2O + inositol-1-phosphate => pmet_HMR_6540  (cytosol)
   Genes: BPNT2 or IMPA1 or IMPA2

6. (arm)
   1-phosphatidyl-1D-myo-inositol-3,4-bisphosphate + H2O => pmet_HMR_6549  (cytosol)
   Genes: INPP4A or INPP4B

7. (No1)
   1-phosphatidyl-1D-myo-inositol-3,4-bisphosphate [cytosol] + H2O [cytosol] + 1.07666e-06 prot_P60484 [extracellular] => 1-phosphatidyl-1D-myo-inositol-4-phosphate [cytosol] + Pi [cytosol]
   Genes: PTEN

8. (arm)
   1-phosphatidyl-1D-myo-inositol-4-phosphate + H2O => pmet_HMR_6547  (cytosol)
   Genes: MTMR7 or PHPT1 or MTMR1 or MTMR2 or TNS2 or NT5DC3 or FIG4 or NT5C or SGPP1 or CTDSPL2 or PTPRQ or MTMR6 or DUSP11 or PTPDC1 or PLPP7 or SGPP2 or MTMR14 or INPPL1 or PMPCA or INPP5F or NT5M or PLPP6 or SACM1L or MDP1

9. (arm)
   1-phosphatidyl-1D-myo-inositol-4-phosphate + ATP => pmet_HMR_6548  (cytosol)
   Genes: PIK3C2A or PIK3C2B or PIK3R5

10. (arm)
   1-phosphatidyl-1D-myo-inositol-4-phosphate + ATP => pmet_HMR_6551  (cytosol)
   Genes: PIP5K1B or PIP5K1A or PIP5KL1 or PIP5K1C

11. (arm)
   1-phosphatidyl-1D-myo-inositol-4-phosphate + H2O => pmet_HMR_8822  (cytosol)
   Genes: PLCB4 or PLCH1 or PLCD4 or PLCL1 or PLCG1 or PLCB2 or PLCE1 or PLCH2 or PLCB3 or PLCL2 or PLCD3 or ENSG00000182621 or PLCD1 or ENSG00000197943

12. (arm)
   1-phosphatidyl-1D-myo-inositol-5-phosphate + ATP => pmet_HMR_6554  (cytosol)
   Genes: PIP4K2A or PIP4K2C

13. (No1)
   H2O [cytosol] + phosphatidylinositol-3,4,5-trisphosphate [cytosol] + 1.07666e-06 prot_P60484 [extracellular] => phosphatidylinositol-4,5-bisphosphate [cytosol] + Pi [cytosol]
   Genes: PTEN

14. (arm)
   H2O + phosphatidylinositol-4,5-bisphosphate => pmet_HMR_6552  (cytosol)
   Genes: SYNJ2 or OCRL or INPP5E or SYNJ1 or INPP5B

15. (arm)
   H2O + phosphatidylinositol-4,5-bisphosphate => pmet_HMR_6553  (cytosol)
   Genes: PIP4P2 or PIP4P1

16. (arm)
   ATP + phosphatidylinositol-4,5-bisphosphate => pmet_HMR_6555  (cytosol)
   Genes: PIK3CB or PIK3R2 or PIK3CG or PIK3R3 or PIK3CA or HCST or PIK3R5 or PIK3R1 or PIK3CD

17. (arm)
   H2O + phosphatidylinositol-4,5-bisphosphate => pmet_HMR_6559  (cytosol)
   Genes: PLCB4 or PLCH1 or PLCD4 or PLCL1 or PLCG1 or PLCB2 or PLCE1 or PLCH2 or PLCB3 or PLCL2 or PLCD3 or ENSG00000182621 or PLCD1 or ENSG00000197943

18. (arm)
   H2O + phosphatidylinositol-3,4,5-trisphosphate => pmet_HMR_6557  (cytosol)
   Genes: MTMR7 or PHPT1 or MTMR1 or MTMR2 or TNS2 or NT5DC3 or FIG4 or NT5C or SGPP1 or CTDSPL2 or PTPRQ or MTMR6 or DUSP11 or PTPDC1 or PLPP7 or SGPP2 or MTMR14 or INPPL1 or PMPCA or INPP5F or NT5M or PLPP6 or SACM1L or MDP1

19. (No1)
   H2O [cytosol] + phosphatidylinositol-3,4,5-trisphosphate [cytosol] + 1.07666e-06 prot_P60484 [extracellular] => phosphatidylinositol-3,5-bisphosphate [cytosol] + Pi [cytosol]
   Genes: PTEN

20. (arm)
   H2O + phosphatidylinositol-3,5-bisphosphate => pmet_HMR_6591  (cytosol)
   Genes: MTMR7 or PHPT1 or MTMR1 or MTMR2 or TNS2 or NT5DC3 or FIG4 or NT5C or SGPP1 or CTDSPL2 or PTPRQ or MTMR6 or DUSP11 or PTPDC1 or PLPP7 or SGPP2 or MTMR14 or INPPL1 or PMPCA or INPP5F or NT5M or PLPP6 or SACM1L or MDP1

21. (arm)
   ATP + phosphatidylinositol-3,5-bisphosphate => pmet_HMR_6595  (cytosol)
   Genes: PIP5K1B or PIP5K1A or PIP5KL1 or PIP5K1C

22. (No1)
   1D-myo-inositol-1,4-bisphosphate [cytosol] + H2O [cytosol] + 3.05474e-05 prot_P49441 [extracellular] => 1D-myo-inositol-4-phosphate [cytosol] + Pi [cytosol]
   Genes: INPP1

23. (arm)
   1D-myo-inositol-4-phosphate + H2O => pmet_HMR_6562  (cytosol)
   Genes: BPNT2 or IMPA1 or IMPA2

24. (No1)
   1D-myo-inositol-1,3,4-trisphosphate [cytosol] + ATP [cytosol] + 7.78089e-07 prot_Q13572 [extracellular] => 1D-myo-inositol-1,3,4,5-tetrakisphosphate [cytosol] + ADP [cytosol]
   Genes: ITPK1

25. (No1)
   1D-myo-inositol-1,3,4,5-tetrakisphosphate [cytosol] + H2O [cytosol] + 0.026455 prot_Q9UNW1 [extracellular] => D-myo-inositol-1,4,5-trisphosphate [cytosol] + Pi [cytosol]
   Genes: MINPP1

26. (arm)
   D-myo-inositol-1,4,5-trisphosphate + H2O => pmet_HMR_6560  (cytosol)
   Genes: INPP5A or INPP5K or INPP5J

27. (arm)
   ATP + D-myo-inositol-1,4,5-trisphosphate => pmet_HMR_6563  (cytosol)
   Genes: ITPKC or ITPKA or ITPKB

28. (No1)
   ATP [cytosol] + D-myo-inositol-1,4,5-trisphosphate [cytosol] + 0.000141186 prot_Q8NFU5 [extracellular] => 1D-myo-inositol-1,4,5,6-tetrakisphosphate [cytosol] + ADP [cytosol]
   Genes: IPMK

29. (No1)
   1D-myo-inositol-1,4,5,6-tetrakisphosphate [cytosol] + ATP [cytosol] + 0.000141186 prot_Q8NFU5 [extracellular] => 1D-myo-inositol-1,3,4,5,6-pentakisphosphate [cytosol] + ADP [cytosol]
   Genes: IPMK

30. (No1)
   1D-myo-inositol-1,3,4,5,6-pentakisphosphate [cytosol] + ADP [cytosol] + 1.38889e-05 prot_Q13572 [extracellular] => 1D-myo-inositol-3,4,5,6-tetrakisphosphate [cytosol] + ATP [cytosol]
   Genes: ITPK1

31. (reversible) (No1)
   1D-myo-inositol-3,4,5,6-tetrakisphosphate [cytosol] + ATP [cytosol] + 1.38889e-05 prot_Q13572 [extracellular] => 1D-myo-inositol-1,3,4,5,6-pentakisphosphate [cytosol] + ADP [cytosol]
   Genes: ITPK1

32. (No1)
   1D-myo-inositol-1,3,4,5,6-pentakisphosphate [cytosol] + ATP [cytosol] + 0.000378444 prot_Q9H8X2 [extracellular] => ADP [cytosol] + myo-inositol-hexakisphosphate [cytosol]
   Genes: IPPK

33. (arm)
   ATP + myo-inositol-hexakisphosphate => pmet_HMR_7652  (cytosol)
   Genes: IP6K2 or PPIP5K2 or IP6K3 or PPIP5K1 or IP6K1

34. (arm)
   1D-myo-inositol-1,3,4,5-tetrakisphosphate + H2O => pmet_HMR_6565  (cytosol)
   Genes: INPP5A or INPP5K or INPP5D or INPP5J

35. (No1)
   1D-myo-inositol-1,3,4-trisphosphate [cytosol] + ATP [cytosol] + 7.78089e-07 prot_Q13572 [extracellular] => 1D-myo-inositol-1,3,4,6-tetrakisphosphate [cytosol] + ADP [cytosol]
   Genes: ITPK1

36. (No1)
   1D-myo-inositol-1,3,4,6-tetrakisphosphate [cytosol] + ATP [cytosol] + 0.000141186 prot_Q8NFU5 [extracellular] => 1D-myo-inositol-1,3,4,5,6-pentakisphosphate [cytosol] + ADP [cytosol]
   Genes: IPMK

37. (No1)
   1D-myo-inositol-1,3,4-trisphosphate [cytosol] + H2O [cytosol] + 3.05474e-05 prot_P49441 [extracellular] => 1D-myo-inositol-3,4-bisphosphate [cytosol] + Pi [cytosol]
   Genes: INPP1

38. (arm)
   1D-myo-inositol-3,4-bisphosphate + H2O => pmet_HMR_6570  (cytosol)
   Genes: INPP4A or INPP4B

39. (No1)
   1-phosphatidyl-1D-myo-inositol-5-phosphate [cytosol] + H2O [cytosol] + 1.07666e-06 prot_P60484 [extracellular] => PI pool [cytosol] + Pi [cytosol]
   Genes: PTEN

40. (arm)
   H2O + PI pool => pmet_HMR_0663  (cytosol)
   Genes: PLCB4 or PLCH1 or PLCD4 or PLCL1 or PLCG1 or PLCB2 or PLCE1 or PLCH2 or PLCB3 or PLCL2 or PLCD3 or ENSG00000182621 or PLCD1 or ENSG00000197943

41. (No1)
   ATP [cytosol] + PI pool [cytosol] + 0.0150348 prot_Q8NEB9 [extracellular] => 1-phosphatidyl-1D-myo-inositol-3-phosphate [cytosol] + ADP [cytosol]
   Genes: PIK3C3

42. (arm)
   1-phosphatidyl-1D-myo-inositol-3-phosphate + H2O => pmet_HMR_6543  (cytosol)
   Genes: MTMR12 or MTM1

43. (No1)
   1-phosphatidyl-1D-myo-inositol-3-phosphate [cytosol] + ATP [cytosol] + 7.78089e-07 prot_Q9Y2I7 [extracellular] => 1-phosphatidyl-myo-inositol-3,5-bisphosphate [cytosol] + ADP [cytosol]
   Genes: PIKFYVE

44. (arm)
   1-phosphatidyl-myo-inositol-3,5-bisphosphate + H2O => pmet_HMR_6545  (cytosol)
   Genes: MTMR7 or PHPT1 or MTMR1 or MTMR2 or TNS2 or NT5DC3 or FIG4 or NT5C or SGPP1 or CTDSPL2 or PTPRQ or MTMR6 or DUSP11 or PTPDC1 or PLPP7 or SGPP2 or MTMR14 or INPPL1 or PMPCA or INPP5F or NT5M or PLPP6 or SACM1L or MDP1

45. (arm)
   1-phosphatidyl-1D-myo-inositol-3-phosphate + ATP => pmet_HMR_8813  (cytosol)
   Genes: PIP5K1B or PIP5K1A or PIP5KL1 or PIP5K1C

46. (arm)
   1-phosphatidyl-1D-myo-inositol-3-phosphate + ATP => pmet_HMR_8815  (cytosol)
   Genes: PIP5K1B or PIP5K1A or PIP5KL1 or PIP5K1C

47. (arm)
   ATP + PI pool => pmet_HMR_6546  (cytosol)
   Genes: PI4K2B or PI4KB or PI4K2A or PI4KA

48. (arm)
   ATP + PI pool => pmet_HMR_6579  (cytosol)
   Genes: PIP5K1B or PIP5K1A or PIP5KL1 or PIP5K1C

49. (arm)
   H2O + PI pool => pmet_HMR_8832  (cytosol)
   Genes: PLCB4 or PLCH1 or PLCD4 or PLCL1 or PLCG1 or PLCB2 or PLCE1 or PLCH2 or PLCB3 or PLCL2 or PLCD3 or ENSG00000182621 or PLCD1 or ENSG00000197943

50. (No1)
   1-phosphatidyl-1D-myo-inositol-5-phosphate [Golgi apparatus] + H2O [Golgi apparatus] + 1.07666e-06 prot_P60484 [extracellular] => PI pool [Golgi apparatus] + Pi [Golgi apparatus]
   Genes: PTEN

51. (arm)
   ATP + PI pool => pmet_HMR_6580  (Golgi apparatus)
   Genes: PIP5K1B or PIP5K1A or PIP5KL1 or PIP5K1C

52. (No1)
   1-phosphatidyl-1D-myo-inositol-5-phosphate [endoplasmic reticulum] + H2O [endoplasmic reticulum] + 1.07666e-06 prot_P60484 [extracellular] => PI pool [endoplasmic reticulum] + Pi [endoplasmic reticulum]
   Genes: PTEN

53. (arm)
   ATP + PI pool => pmet_HMR_6581  (endoplasmic reticulum)
   Genes: PIP5K1B or PIP5K1A or PIP5KL1 or PIP5K1C

54. (No1)
   1-phosphatidyl-1D-myo-inositol-5-phosphate [cytosol] + ATP [cytosol] + 0.0150348 prot_Q8NEB9 [extracellular] => 1-phosphatidyl-myo-inositol-3,5-bisphosphate [cytosol] + ADP [cytosol]
   Genes: PIK3C3

55. (arm)
   1-phosphatidyl-1D-myo-inositol-3,4-bisphosphate + ATP => pmet_HMR_6592  (cytosol)
   Genes: PIP5K1B or PIP5K1A or PIP5KL1 or PIP5K1C

56. (arm)
   5-pp-inspP5 + H2O => pmet_HMR_7654  (nucleus)
   Genes: IP6K2 or PPIP5K2 or IP6K3 or PPIP5K1 or IP6K1

57. (arm)
   5-pp-inspP5 + H2O => pmet_HMR_7655  (cytosol)
   Genes: NUDT10 or NUDT4 or NUDT11

58. (arm)
   5-pp-inspP5 + ATP => pmet_HMR_7656  (cytosol)
   Genes: PPIP5K2 or PPIP5K1

59. (No1)
   1D-myo-inositol-1,3,4,6-tetrakisphosphate [nucleus] + ATP [nucleus] + 0.000141186 prot_Q8NFU5 [extracellular] => 1D-myo-inositol-1,3,4,5,6-pentakisphosphate [nucleus] + ADP [nucleus]
   Genes: IPMK

60. (No1)
   1-phosphatidyl-1D-myo-inositol-5-phosphate [cytosol] + ATP [cytosol] + 0.0150348 prot_Q8NEB9 [extracellular] => ADP [cytosol] + phosphatidylinositol-3,5-bisphosphate [cytosol]
   Genes: PIK3C3

61. (No1)
   H2O [nucleus] + PI pool [nucleus] + 3.20513e-07 prot_Q9NQ66 [extracellular] => 1,2-diacylglycerol-LD-TAG pool [nucleus] + inositol-1-phosphate [nucleus]
   Genes: ENSG00000182621

62. (arm)
   1D-myo-inositol-bisdiphosphate-tetrakisphosphate + 2 H2O => pmet_HMR_8835  (cytosol)
   Genes: IP6K2 or PPIP5K2 or IP6K3 or PPIP5K1 or IP6K1

63. (arm)
   1D-myo-inositol-bisdiphosphate-tetrakisphosphate + 2 H2O => pmet_HMR_8836  (nucleus)
   Genes: IP6K2 or PPIP5K2 or IP6K3 or PPIP5K1 or IP6K1

64. Diphosphoinositol-1, 3, 4, 6-Tetrakisphosphate Diphosphohydrolase (arm)
   1D-myo-inositol-bisdiphosphate-tetrakisphosphate + H2O => pmet_PMI1346PH  (cytosol)
   Genes: IP6K3 or IP6K1

65. Diphosphoinositol-1, 3, 4, 6-Tetrakisphosphate Diphosphohydrolase, Nucleus (arm)
   1D-myo-inositol-bisdiphosphate-tetrakisphosphate + H2O => pmet_PMI1346PHn  (nucleus)
   Genes: IP6K2 or IP6K3 or IP6K1

66. HMR_8816
   ATP + phosphatidylinositol-4,5-bisphosphate => ADP + phosphatidylinositol-3,4,5-trisphosphate  (nucleus)
   Genes: PIP5K1B or PIP5K1A or PIP5KL1 or PIP5K1C

67. (No1)
   H2O [nucleus] + phosphatidylinositol-3,4,5-trisphosphate [nucleus] + 1.07666e-06 prot_P60484 [extracellular] => phosphatidylinositol-4,5-bisphosphate [nucleus] + Pi [nucleus]
   Genes: PTEN

68. HMR_8817
   H2O + phosphatidylinositol-4,5-bisphosphate => 1-phosphatidyl-1D-myo-inositol-4-phosphate + Pi  (nucleus)

69. (No1)
   1-phosphatidyl-1D-myo-inositol-4-phosphate [nucleus] + H2O [nucleus] + 3.20513e-07 prot_Q9NQ66 [extracellular] => 1,2-diacylglycerol-LD-TAG pool [nucleus] + 1D-myo-inositol-1,4-bisphosphate [nucleus]
   Genes: ENSG00000182621

70. (No1)
   H2O [nucleus] + phosphatidylinositol-4,5-bisphosphate [nucleus] + 3.20513e-07 prot_Q9NQ66 [extracellular] => 1,2-diacylglycerol-LD-TAG pool [nucleus] + D-myo-inositol-1,4,5-trisphosphate [nucleus]
   Genes: ENSG00000182621

71. (No1)
   ATP [nucleus] + D-myo-inositol-1,4,5-trisphosphate [nucleus] + 0.000141186 prot_Q8NFU5 [extracellular] => 1D-myo-inositol-1,4,5,6-tetrakisphosphate [nucleus] + ADP [nucleus]
   Genes: IPMK

72. (No1)
   1D-myo-inositol-1,4,5,6-tetrakisphosphate [nucleus] + ATP [nucleus] + 0.000141186 prot_Q8NFU5 [extracellular] => 1D-myo-inositol-1,3,4,5,6-pentakisphosphate [nucleus] + ADP [nucleus]
   Genes: IPMK

73. (No1)
   ATP [nucleus] + D-myo-inositol-1,4,5-trisphosphate [nucleus] + 0.000141186 prot_Q8NFU5 [extracellular] => 1D-myo-inositol-1,3,4,5-tetrakisphosphate [nucleus] + ADP [nucleus]
   Genes: IPMK

74. (No1)
   1D-myo-inositol-1,3,4,5-tetrakisphosphate [nucleus] + ATP [nucleus] + 0.000141186 prot_Q8NFU5 [extracellular] => 1D-myo-inositol-1,3,4,5,6-pentakisphosphate [nucleus] + ADP [nucleus]
   Genes: IPMK

Genes: PIP5K1B, PIP5K1A, PIP5KL1, PIP5K1C, PLCB4, PLCH1, PLCD4, PLCL1, PLCG1, PLCB2, PLCE1, PLCH2, PLCB3, PLCL2, PLCD3, ENSG00000182621, PLCD1, ENSG00000197943, ISYNA1, MIOX, BPNT2, IMPA1, IMPA2, PIK3C3, MTMR12, MTM1, PIKFYVE, MTMR7, PHPT1, MTMR1, MTMR2, TNS2, NT5DC3, FIG4, NT5C, SGPP1, CTDSPL2, PTPRQ, MTMR6, DUSP11, PTPDC1, PLPP7, SGPP2, MTMR14, INPPL1, PMPCA, INPP5F, NT5M, PLPP6, SACM1L, MDP1, PI4K2B, PI4KB, PI4K2A, PI4KA, PIK3C2A, PIK3C2B, PIK3R5, INPP4A, INPP4B, PTEN, SYNJ2, OCRL, INPP5E, SYNJ1, INPP5B, PIP4P2, PIP4P1, PIP4K2A, PIP4K2C, PIK3CB, PIK3R2, PIK3CG, PIK3R3, PIK3CA, HCST, PIK3R1, PIK3CD, INPP5A, INPP5K, INPP5J, INPP1, ITPKC, ITPKA, ITPKB, MINPP1, INPP5D, ITPK1, IPMK, IPPK, IP6K2, PPIP5K2, IP6K3, PPIP5K1, IP6K1, NUDT10, NUDT4, NUDT11

Subsystem: Inositol phosphate metabolism